796943.122 (emmamglass/ProbioticsAndWomensHealth): Starch and sucrose metabolism
Organism: Oribacterium parvum ACB1
9 reactions and 12 genes.
The model file names no subsystems; reactions are grouped by the subsystem or pathway that their identifiers have in BiGG, VMH, KEGG or MetaCyc, so a group may be only a fragment of its pathway.
The model names genes by KEGG entries, such as cbol:CGC65_03700. These are probably homologs, not this organism's own genes.

- CTP + Glucose-1-phosphate <=> CDP-glucose + PPi in the cytosol. Ctp:Alpha-D-Glucose-1-Phosphate Cytidylyltransferase (EC 2.7.7.33), encoded by cbol:CGC65_03700.
- beta-D-Glucose 1-phosphate <=> beta-D-Glucose 6-phosphate in the cytosol. beta-D-Glucose 1-phosphate 1,6-phosphomutase (EC 5.4.2.6), encoded by fva:FV113G1_09600.
- Brachiose + H2O <=> beta-D-Glucose + ALPHA-D-GLUCOSE in the cytosol. Isomaltose 6-alpha-D-glucanohydrolase (EC 3.2.1.10), encoded by lua:D4A81_12585 or rob:CK5_14400.
- H2O + Maltose <=> 2 ALPHA-D-GLUCOSE in the cytosol. maltose glucohydrolase (EC 3.2.1.20), encoded by cbol:CGC65_01470.
- H2O + Sucrose <=> ALPHA-D-GLUCOSE + FRUCTOSE in the cytosol. R06088 (EC 3.2.1.20, 3.2.1.26, 3.2.1.48), encoded by cbol:CGC65_01470.
- FRUCTOSE + ATP <=> ADP + H+ + 6-O-phosphonato-beta-D-fructofuranose in the cytosol. Hexokinase (EC 2.7.1.1, 2.7.1.4), encoded by csh:Closa_2874.
- ATP + Glucose-1-phosphate => ADPglucose + PPi in the cytosol. Adenosine Diphosphate Glucose Pyrophosphorylase (EC 2.7.7.27), encoded by cbol:CGC65_01830 or lacy:A4V08_14905.
- Maltose + Protein N-pros-phosphohistidine <=> maltose-6-phosphate + Protein histidine in the cytosol. Protein-N(pai)-phosphohistidine:sugar N(pai)-phosphotransferase (EC 2.7.1.69), encoded by sgl:SG1913.
- Amylose + Glucose-1-phosphate <=> Starch + Phosphate in the cytosol. 1,4-alpha-D-Glucan:orthophosphate alpha-D-glucosyltransferase (EC 2.4.1.1), encoded by cso:CLS_21050 or blau:DQQ01_15075 or cbol:CGC65_04150.